1203465.3 (emmamglass/ProbioticsAndWomensHealth): Valine, leucine and isoleucine biosynthesis
Organism: Bacteroides timonensis AP1
17 reactions and 11 genes.
The model file names no subsystems; reactions are grouped by the subsystem or pathway that their identifiers have in BiGG, VMH, KEGG or MetaCyc, so a group may be only a fragment of its pathway.
The model names genes by KEGG entries, such as bcel:BcellWH2_01469. These are probably homologs, not this organism's own genes.

reaction | equation | compartment | EC | gene rule | PMID
rxn33015_c: Isopropylmalate Isomerase | 3-Isopropylmalate <-> H2O + 2-Isopropylmaleate | cytosol | 4.2.1.33 | bcel:BcellWH2_01469 or bis:DXK01_021505 | -
rxn27543_c: Isopropylmalate Isomerase | 2-Isopropylmalate <-> 2-Isopropylmaleate + H2O | cytosol | 4.2.1.33 | bcel:BcellWH2_01469 or bis:DXK01_021505 | -
rxn37956_c: (2R,3S)-3-isopropylmalate:NAD+ oxidoreductase | NAD + 3-Isopropylmalate <-> 2-isopropyl-3-oxosuccinate + NADH + H+ | cytosol | 1.1.1.85 | bcel:BcellWH2_01466 | -
rxn27818_c: Dihydroxy-Acid Dehydratase | 2,3-Dihydroxy-3-methylvalerate -> H2O + 3MOP | cytosol | 4.2.1.9 | bcel:BcellWH2_01551 | -
rxn30334_c: (S)-2-acetolactate pyruvate-lyase (carboxylating) | 2 Pyruvate + H+ -> CO2 + (2S)-2-hydroxy-2-methyl-3-oxobutanoate | cytosol | 2.2.1.6, 4.1.3.18 | bcel:BcellWH2_01549 or bis:DXK01_022230 | -
rxn35351_c: (R)-2,3-Dihydroxy-3-methylbutanoate:NADP+ oxidoreductase (isomerizing) | NADPH + H+ + (2S)-2-hydroxy-2-methyl-3-oxobutanoate <-> NADP + (2R)-2,3-dihydroxy-3-methylbutanoate | cytosol | 1.1.1.86 | bcel:BcellWH2_01547 | -
rxn35527_c: (R)-2,3-Dihydroxy-3-methylbutanoate hydro-lyase | (2R)-2,3-dihydroxy-3-methylbutanoate -> H2O + 3-Methyl-2-oxobutanoate | cytosol | 4.2.1.9 | bcel:BcellWH2_01551 | -
rxn30151_c: 2-Isopropylmalate Synthase | Acetyl-CoA + 3-Methyl-2-oxobutanoate + H2O -> CoA + H+ + 2-Isopropylmalate | cytosol | 2.3.3.13, 4.1.3.12 | bis:DXK01_021515 or bpb:bpr_I2255 or cbe:Cbei_2175 | -
rxn32500_c: (S)-2-Acetolactate methylmutase | (2S)-2-hydroxy-2-methyl-3-oxobutanoate <-> 2-Oxo-3-hydroxyisovalerate | cytosol | 1.1.1.86, 5.4.99.3 | bcel:BcellWH2_01547 | -
rxn31783_c: (R)-2,3-Dihydroxy-3-methylbutanoate:NADP+ oxidoreductase | NADP + 2,3-Dihydroxy-isovalerate <-> NADPH + H+ + 2-Oxo-3-hydroxyisovalerate | cytosol | 1.1.1.86 | bcel:BcellWH2_01547 | -
rxn31994_c: (R)-citramalate synthase | H2O + Pyruvate + Acetyl-CoA -> CoA + H+ + D-Citramalate | cytosol | 2.3.1.182 | bcel:BcellWH2_01467 | -
rxn32196_c: (R)-2-Methylmalate Hydro-Lyase | D-Citramalate <-> H2O + Citraconate | cytosol | 4.2.1.35 | bcel:BcellWH2_01469 or bis:DXK01_021505 | -
rxn33387_c: 2-methylmaleate hydratase | Citraconate + H2O <-> D-erythro-3-Methylmalate | cytosol | - | bcel:BcellWH2_01469 or bis:DXK01_021505 | -
rxn32091_c: (2R,3S)-3-methylmalate:NAD+ oxidoreductase | NAD + D-erythro-3-Methylmalate -> 2-Oxobutyrate + NADH + CO2 | cytosol | 1.1.1.85 | bcel:BcellWH2_01466 | -
rxn27667_c: Acetolactate Synthase | Pyruvate + H+ + 2-Oxobutyrate <-> CO2 + 2-Aceto-2-hydroxybutanoate | cytosol | 2.2.1.6 | bcel:BcellWH2_01549 or bis:DXK01_022230 | -
rxn32798_c: (S)-2-Aceto-2-hydroxybutanoate:NADP+ oxidoreductase (isomerizing) | 2-Aceto-2-hydroxybutanoate <-> (R)-3-Hydroxy-3-methyl-2-oxopentanoate | cytosol | 1.1.1.86, 5.4.99.3 | bcel:BcellWH2_01547 | -
rxn31982_c: (R)-2,3-Dihydroxy-3-methylpentanoate:NADP+ oxidoreductase | NADP + 2,3-Dihydroxy-3-methylvalerate <-> NADPH + H+ + (R)-3-Hydroxy-3-methyl-2-oxopentanoate | cytosol | 1.1.1.86 | bcel:BcellWH2_01547 | -

Genes: bcel:BcellWH2_01469, bis:DXK01_021505, bis:DXK01_021515, bpb:bpr_I2255, cbe:Cbei_2175, bcel:BcellWH2_01466, bcel:BcellWH2_01551, bcel:BcellWH2_01549, bis:DXK01_022230, bcel:BcellWH2_01467, bcel:BcellWH2_01547